Path2Models BMID000000141987: Reactions with no subsystem (part 6 of 6)
Organism: Acinetobacter calcoaceticus (strain PHEA-2)
781 reactions and 537 genes.

reaction | equation | compartment | EC | gene rule | PMID
MNXR61807_i | H2O + protein polypeptide chain <=> a peptide | intracellular | 3.4.24.-, 3.4.24.55, 3.4.24.76, 3.4.24.77 | MetaCyc_GH86_1807_MONOMER or MetaCyc_GH86_1936_MONOMER or MetaCyc_GH86_2069_MONOMER or MetaCyc_GH86_2269_MONOMER | -
MNXR9881_i | 2 H2O + CTP(3-) <=> H(+) + 2 H(+) + CMP + 2 phosphate | intracellular | 3.6.1.5 | - | -
MNXR22144_i | H2O + 1-palmitoyl-2-linoleoyl-phosphatidylcholine <=> H(+) + palmitate + 2-18:2(9Z,12Z)-lysophosphatidylcholine | intracellular | 3.1.1.32 | MetaCyc_GH86_1412_MONOMER | -
MNXR20332_i | a cis-3-enoyl-CoA <=> a trans-2-enoyl-CoA | intracellular | 5.3.3.8 | MetaCyc_GH86_3277_MONOMER | -
MNXR22911_i | H2O + a trans-2-enoyl-CoA <=> a (3R)-3-hydroxyacyl-CoA | intracellular | 4.2.1.119 | MetaCyc_GH86_226_MONOMER or MetaCyc_GH86_692_MONOMER or MetaCyc_GH86_699_MONOMER or MetaCyc_GH86_700_MONOMER or MetaCyc_GH86_739_MONOMER or MetaCyc_GH86_746_MONOMER or MetaCyc_GH86_760_MONOMER or MetaCyc_GH86_970_MONOMER or MetaCyc_GH86_2040_MONOMER or MetaCyc_GH86_2507_MONOMER or MetaCyc_GH86_3087_MONOMER or MetaCyc_GH86_3088_MONOMER or MetaCyc_GH86_3552_MONOMER | -
MNXR22956_i | a cis-2-enoyl-CoA + H2O <=> a (3R)-3-hydroxyacyl-CoA | intracellular | 4.2.1.17 | MetaCyc_GH86_226_MONOMER or MetaCyc_GH86_692_MONOMER or MetaCyc_GH86_699_MONOMER or MetaCyc_GH86_700_MONOMER or MetaCyc_GH86_739_MONOMER or MetaCyc_GH86_746_MONOMER or MetaCyc_GH86_760_MONOMER or MetaCyc_GH86_970_MONOMER or MetaCyc_GH86_2040_MONOMER or MetaCyc_GH86_2507_MONOMER or MetaCyc_GH86_3087_MONOMER or MetaCyc_GH86_3088_MONOMER or MetaCyc_GH86_3552_MONOMER | -
MNXR62777_i | H(+) + AH2 + N-methylmyosmine <=> (S)-nicotine + an oxidized electron acceptor | intracellular | 1.3.99.- | - | -
MNXR55516_i | Ubiquinone-8 + sn-glycerol 3-phosphate(2-) <=> ubiquinol-8 + glycerone phosphate | intracellular | 1.1.5.3, 1.1.99.5 | MetaCyc_GH86_2137_MONOMER | -
MNXR63856_i | sn-glycerol 1-phosphate(2-) + a diacylglycerol prolipoprotein <=> a prolipoprotein + sn-glycerol 3-phosphate(2-) | intracellular | - | MetaCyc_GH86_3444_MONOMER | -
MNXR61799_i | a prolipoprotein + H2O <=> a cleaved lipoprotein signal peptide + lipoprotein | intracellular | 3.4.23.36 | MetaCyc_GH86_2991_MONOMER | -
RXN-13805 | hexadecanedioyl-CoA: C37H60N7O19P3S + sn-glycerol 3-phosphate(2-) <=> CoA + 1-C16:0-DCA-2-LPA: C19H35O9P | intracellular | - | MetaCyc_GH86_2599_MONOMER | -
MNXR21031_i | (5-hydroxyindol-3-yl)acetaldehyde + L-cysteine zwitterion <=> 5-hydroxyindole thiazolidine carboxylate + H2O | intracellular | - | - | -
MNXR10776_i | H(+) + butyrate + 1,2-dibutyrin <=> tributyrin + H2O | intracellular | 3.1.1.13, 3.1.1.2, 3.1.1.3 | MetaCyc_GH86_1177_MONOMER or MetaCyc_GH86_1820_MONOMER | -
MNXR61613_i | pyruvate + 3'-phospho-L-histidine <=> a [protein]-L-histidine + phosphoenolpyruvate | intracellular | 2.7.3.9 | MetaCyc_GH86_3391_MONOMER | -
MNXR22800_i | 2 a biotinylated [BCCP monomer] <=> a biotinylated [BCCP dimer] | intracellular | - | - | -
MNXR63834_i | CoA + 3α,7α-dihydroxy-24-oxo-5β-cholestanoyl CoA <=> chenodeoxycholoyl-CoA + propanoyl-CoA | intracellular | 2.3.1.176 | MetaCyc_GH86_3276_MONOMER | -
MNXR61505_i | CoA + 3alpha,7alpha,12alpha-trihydroxy-24-oxo-5beta-cholestan-26-oyl-CoA(4-) <=> choloyl-CoA + propanoyl-CoA | intracellular | 2.3.1.176 | MetaCyc_GH86_3276_MONOMER | -
MNXR62033_i | (R)-methylmalonyl-CoA <=> succinyl-CoA | intracellular | 5.4.99.2 | - | -
MNXR63343_i | H(+) + N(2)-succinyl-L-ornithinate(1-) + CoA <=> L-ornithinium(1+) + succinyl-CoA | intracellular | 2.3.1.109 | MetaCyc_GH86_378_MONOMER or MetaCyc_GH86_2642_MONOMER | -
MNXR61879_i | H(+) + CoA + N(2)-(3-carboxylatopropionyl)-L-arginine(1-) <=> L-argininium(1+) + succinyl-CoA | intracellular | 2.3.1.109 | MetaCyc_GH86_378_MONOMER or MetaCyc_GH86_2642_MONOMER | -
MNXR55661_i: Itaconate:CoA ligase (GDP-forming) | H(+) + CoA + itaconate(2-) + GTP <=> itaconyl-CoA(5-) + GDP(2-) + phosphate | intracellular | 6.2.1.4 | MetaCyc_GH86_2173_MONOMER or MetaCyc_GH86_2174_MONOMER | -
MNXR55552_i | H(+) + guanosine 3',5'-bis(diphosphate) + AMP <=> ATP + GDP(2-) | intracellular | 2.7.6.5 | MetaCyc_GH86_1242_MONOMER or MetaCyc_GH86_3557_MONOMER | -
MNXR63988_i | H2O + dGDP + an oxidized NrdH glutaredoxin-like protein <=> GDP(2-) + a reduced NrdH glutaredoxin-like protein | intracellular | 1.17.4.- | - | -
MNXR62119_i | CDP + an oxidized NrdH glutaredoxin-like protein <=> H2O + dCDP + a reduced NrdH glutaredoxin-like protein | intracellular | 1.17.4.- | - | -
MNXR63986_i | UDP + a reduced NrdH glutaredoxin-like protein <=> H2O + dUDP + an oxidized NrdH glutaredoxin-like protein | intracellular | 1.17.4.- | - | -
MNXR63987_i | H2O + dADP + an oxidized NrdH glutaredoxin-like protein <=> ADP + a reduced NrdH glutaredoxin-like protein | intracellular | 1.17.4.- | - | -
MNXR57496_i | H(+) + ascorbate + L-dehydroascorbate <=> 2 Ascorbate radical | intracellular | 1.11.1.11 | - | -
MNXR56782_i | 2 H2O + 2 Ascorbate radical <=> 2 H(+) + 2 ascorbate + hydrogen peroxide | intracellular | 1.11.1.11 | - | -
MNXR22154_i | H(+) + 2 ascorbate + hydrogen peroxide <=> ascorbate + 2 H2O + L-dehydroascorbate | intracellular | 1.11.1.11 | - | -
MNXR22392_i | H(+) + H2O + L-dehydroascorbate <=> dehydroascorbate (bicyclic form) | intracellular | - | - | -
MNXR22397_i | 3 H(+) + cyclic-2,3-O-oxalyl-L-threonate <=> dehydroascorbate (bicyclic form) | intracellular | - | - | -
MNXR22391_i | H(+) + 2,3-diketogulonate <=> dehydroascorbate (bicyclic form) | intracellular | - | - | -
MNXR22393_i | 3 H(+) + L-threonate + oxalate(2-) <=> hydrogen peroxide + dehydroascorbate (bicyclic form) | intracellular | - | - | -
MNXR37148_i | halide + a primary alcohol <=> 1-haloalkanes + H2O | intracellular | 3.8.1.5 | MetaCyc_GH86_2480_MONOMER | -
MNXR30608_i: citrate hydroxymutase | isocitrate(3-) <=> citrate | intracellular | 4.2.1.3 | acnB [BDGL_001615] or acnA [BDGL_003000] or acnA [BDGL_003463] | -
MNXR6217_i: 3-isopropylmalate dehydratase | (2S)-2-isopropylmalate(2-) <=> (2R,3S)-3-isopropylmalate(2-) | intracellular | 4.2.1.33 | leuC [BDGL_003327] or leuD [BDGL_003328] or MetaCyc_GH86_3398_MONOMER | -
MNXR14470_i | H2O + nigerose <=> 2 alpha-D-glucose | intracellular | 3.2.1.-, 3.2.1.20, 3.2.1.3 | MetaCyc_GH86_3030_MONOMER | -
MNXR37040_i: beta-Lactamhydrolase | beta-lactam + H2O <=> a substituted β-amino acid | intracellular | 3.5.2.6 | MetaCyc_GH86_1081_MONOMER or MetaCyc_GH86_1367_MONOMER or MetaCyc_GH86_1876_MONOMER | -
MNXR49662_i | cellodextrin <=> cellulose + H2O | intracellular | 3.2.1.4 | MetaCyc_GH86_3030_MONOMER | -
MNXR20037_i | a cis-Δ3-decenoyl-[acp] <=> a trans-Δ2-decenoyl-[acp] | intracellular | 5.3.3.14 | - | -
MNXR62226_i | glycolaldehyde + 2-amino-6-(hydroxymethyl)-7,8-dihydropteridin-4-ol <=> 7,8-dihydromonapterin | intracellular | 4.1.2.25 | MetaCyc_GH86_1642_MONOMER | -
MNXR24324_i | AMP + RNase II substrate with no poly-A tail <=> RNase II poly-A substrate mRNA | intracellular | 3.1.13.1 | MetaCyc_GH86_352_MONOMER or MetaCyc_GH86_1782_MONOMER or MetaCyc_GH86_2528_MONOMER or MetaCyc_GH86_2538_MONOMER or MetaCyc_GH86_2539_MONOMER | -
MNXR59540_i: L-Leucyl-tRNA:protein leucyltransferase | Leu-tRNA(Leu) + protein polypeptide chain <=> L-leucyl-protein + polynucleotide | intracellular | 2.3.2.6 | MetaCyc_GH86_144_MONOMER | -
MNXR63853_i | polynucleotide <=> tRNA containing 5,6-dihydrouridine | intracellular | - | MetaCyc_GH86_60_MONOMER or MetaCyc_GH86_1987_MONOMER or MetaCyc_GH86_3540_MONOMER | -
MNXR61873_i | H2O + N-substituted aminoacyl-tRNA <=> an N-substituted amino acid + polynucleotide | intracellular | 3.1.1.29 | MetaCyc_GH86_98_MONOMER | -
MNXR24228_i | GlcNAc-1,6-anhMurNAc-L-Ala-γ-D-Glu-DAP-D-Ala + H2O <=> N-acetyl-β-D-glucosamine(anhydrous)-N-acetylmuramate + L-alanyl-gamma-D-glutamyl-meso-diaminopimelate-D-alanine | intracellular | 3.5.1.28 | MetaCyc_GH86_3018_MONOMER | -
MNXR20792_i | (S)-4,5-dihydroxypentane-2,3-dione <=> (2S,4S)-2-methyl-2,4-dihydroxydihydrofuran-3-one | intracellular | - | - | -
MNXR20794_i | H2O + (2S,4S)-2-methyl-2,4-dihydroxydihydrofuran-3-one <=> (2S,4S)-2-methyl-2,3,3,4-tetrahydroxytetrahydrofuran | intracellular | - | - | -
MNXR19936_i | fragments of immunoglobulin IgA1 <=> an immunoglobulin IgA1 | intracellular | 3.4.24.13 | MetaCyc_GH86_2363_MONOMER | -
MNXR56429_i | H(+) + serine zwitterion + phosphate <=> H(+) + O-phosphonatooxyserine(2-) + H2O | intracellular | 3.1.3.3 | MetaCyc_GH86_1989_MONOMER or MetaCyc_GH86_2255_MONOMER or MetaCyc_GH86_2911_MONOMER | -
MNXR63002_i | 2-Hydroxy-2,4-pentadienoate <=> (3Z)-2-oxopent-3-enoate | intracellular | - | - | -
MNXR9190_i | a tRNA pseudouridine55 <=> a tRNA uridine55 | intracellular | 5.4.99.25 | MetaCyc_GH86_1615_MONOMER | -
MNXR9339_i | H2O + adenosylcobalamin 5'-phosphate <=> adenosylcobalamin + phosphate | intracellular | 3.1.3.73 | MetaCyc_GH86_1032_MONOMER | -
MNXR23435_i | ethanol + phosphate <=> ethyl phosphate(2-) + H2O | intracellular | 3.1.3.1 | MetaCyc_GH86_2145_MONOMER | -
MNXR22733_i | 5,10-methenyl-tetrahydropteroyl-[γ-Glu](n) + H2O <=> an N10-formyl-tetrahydrofolate | intracellular | 3.5.4.9 | MetaCyc_GH86_2142_MONOMER | -
MNXR23441_i | 6 H(+) + 5-hydroxy-6-methylpyridine-3,4-dicarboxylate <=> 5-formyl-3-hydroxy-2-methylpyidine-4-carboxylate + H2O | intracellular | - | - | -
MNXR23442_i | H(+) + 4-pyridoxate <=> 5-formyl-3-hydroxy-2-methylpyidine-4-carboxylate | intracellular | - | - | -
MNXR2316_i | (6R)-5,10-methenyltetrahydrofolate + ADP + phosphate <=> (6S)-5-formyltetrahydrofolate(2-) + ATP | intracellular | 6.3.3.2 | MetaCyc_GH86_321_MONOMER | -
MNXR24145_i | a mismatched DNA base pair <=> a properly matched DNA base pair | intracellular | - | MetaCyc_GH86_1613_MONOMER | -
MNXR48726_i: (2S)-2-Methylacyl-CoA 2-epimerase | (2R)-2-methylacyl-CoA <=> (2S)-2-methylacyl-CoA | intracellular | 5.1.99.4 | MetaCyc_GH86_2347_MONOMER | -
MNXR5724_i: 3-Hydroxy-2-methylpropanoyl-CoA hydrolase | H(+) + CoA + 3-hydroxy-2-isobutyrate <=> 3-hydroxy-2-methylpropanoyl-CoA(4-) + H2O | intracellular | 3.1.2.4 | MetaCyc_GH86_3088_MONOMER | -
MNXR62029_i | H2O + methylacrylyl-CoA <=> 3-hydroxy-2-methylpropanoyl-CoA(4-) | intracellular | 4.2.1.17 | MetaCyc_GH86_226_MONOMER or MetaCyc_GH86_692_MONOMER or MetaCyc_GH86_699_MONOMER or MetaCyc_GH86_700_MONOMER or MetaCyc_GH86_739_MONOMER or MetaCyc_GH86_746_MONOMER or MetaCyc_GH86_760_MONOMER or MetaCyc_GH86_970_MONOMER or MetaCyc_GH86_2040_MONOMER or MetaCyc_GH86_2507_MONOMER or MetaCyc_GH86_3087_MONOMER or MetaCyc_GH86_3088_MONOMER or MetaCyc_GH86_3552_MONOMER | -
MNXR37313_i | beta-D-glucose 1-phosphate(2-) <=> alpha-D-glucose 1-phosphate(2-) | intracellular | - | - | -
MNXR33042_i: D-Glucose-1-phosphate phosphohydrolase | H2O + alpha-D-glucose 1-phosphate(2-) <=> D-glucopyranose + phosphate | intracellular | 3.1.3.10 | - | -
MNXR20028_i | a 3'-terminal unsaturated sugar + a 5'-phosphopolynucleotide <=> a DNA containing abasic site | intracellular | 4.2.99.18 | MetaCyc_GH86_314_MONOMER | -
MNXR20373_i | H(+) + alpha-D-galactose 1-phosphate(2-) + ADP <=> ATP + alpha-D-galactose | intracellular | 2.7.1.6 | - | -
MNXR8754_i | beta-D-galactose <=> alpha-D-galactose | intracellular | 5.1.3.3, 5.1.3.- | MetaCyc_GH86_250_MONOMER | -
MNXR62102_i | ATP + cob(I)yrinate a,c-diamide <=> adenosylcob(III)yrinate a,c-diamide + triphosphate(4-) | intracellular | 2.5.1.17 | - | -
MNXR61645_i | double-stranded DNA <=> a 5' phosphodinucleotide + a 5'-phosphooligonucleotide | intracellular | 3.1.21.1 | MetaCyc_GH86_2769_MONOMER | -
MNXR63859_i | double-stranded DNA <=> a 5'-phosphooligonucleotide | intracellular | 3.1.11.5 | MetaCyc_GH86_1595_MONOMER or MetaCyc_GH86_3333_MONOMER or MetaCyc_GH86_3334_MONOMER or MetaCyc_GH86_3335_MONOMER or MetaCyc_GH86_3336_MONOMER | -
MNXR63637_i | H(+) + an aminated amine donor + vanillin <=> vanillylamine + a deaminated amine donor | intracellular | 2.6.1.- | MetaCyc_GH86_550_MONOMER or MetaCyc_GH86_865_MONOMER or MetaCyc_GH86_2895_MONOMER | -
MNXR61838_i | ATP + double-stranded DNA <=> a negatively supercoiled DNA + ADP + phosphate | intracellular | 5.99.1.3 | MetaCyc_GH86_2082_MONOMER or MetaCyc_GH86_2471_MONOMER or MetaCyc_GH86_2881_MONOMER | -
MNXR20040_i | a negatively supercoiled DNA <=> a relaxed DNA | intracellular | 5.99.1.2 | MetaCyc_GH86_2881_MONOMER or MetaCyc_GH86_3177_MONOMER | -
MNXR9193_i | a tRNA pseudouridine32 <=> a tRNA uridine32 | intracellular | 5.4.99.28 | MetaCyc_GH86_113_MONOMER | -
MNXR9197_i | a 23S rRNA pseudouridine2457 <=> a 23S rRNA uridine2457 | intracellular | 5.4.99.20 | MetaCyc_GH86_113_MONOMER | -
MNXR300_i: D-arabinose-5-phosphate aldose-ketose-isomerase | D-arabinose 5-phosphate <=> D-ribulose 5-phosphate(2-) | intracellular | 5.3.1.13 | MetaCyc_GH86_532_MONOMER | -
MNXR24217_i | a peptidoglycan polymer <=> a peptidoglycan polymer with GlcNAc end + a peptidoglycan polymer with 1,6-anhydromuropeptide end | intracellular | 3.2.1.- | MetaCyc_GH86_1829_MONOMER or MetaCyc_GH86_2123_MONOMER or MetaCyc_GH86_2529_MONOMER | -
MNXR9199_i | a pseudouridine2605 in 23S rRNA <=> a 23S rRNA uridine2605 | intracellular | 5.4.99.22 | MetaCyc_GH86_80_MONOMER or MetaCyc_GH86_113_MONOMER | -
MNXR21745_i | a 23S rRNA pseudouridine955/2504/2580 <=> a 23S rRNA uridine955/2504/2580 | intracellular | 5.4.99.24 | MetaCyc_GH86_113_MONOMER | -
MNXR9198_i | a 23S rRNA pseudouridine2604 <=> a uridine2604 in 23S rRNA | intracellular | 5.4.99.21 | MetaCyc_GH86_113_MONOMER | -
RXN-14006 | S-methyl-5-thio-D-ribulose 1-phosphate(2-) <=> 1-methylthio-xylulose 5-phosphate: C6H11O7PS | intracellular | - | - | -
MNXR63874_i | double-stranded DNA <=> a 5'-phosphomononucleotide + single-stranded DNA | intracellular | 3.1.11.- | MetaCyc_GH86_1821_MONOMER | -
MNXR63873_i | single-stranded DNA <=> a short RNA Segment | intracellular | 2.7.7.- | MetaCyc_GH86_111_MONOMER | -
MNXR63871_i | ADP + single-stranded DNA + phosphate <=> a supercoiled duplex DNA + ATP | intracellular | - | MetaCyc_GH86_156_MONOMER or MetaCyc_GH86_2602_MONOMER or MetaCyc_GH86_3424_MONOMER | -
MNXR24139_i | an AP(apurinic or apyrimidinic) site created by glycosylic bond cleavage <=> a damaged DNA (purine or pyrimidine) | intracellular | 3.2.2.23 | MetaCyc_GH86_2328_MONOMER | -
MNXR21744_i | a 23S rRNA pseudouridine1911/1915/1917 <=> a 23S rRNA uridine1911/1915/1917 | intracellular | 5.4.99.23 | MetaCyc_GH86_113_MONOMER | -
MNXR11325_i | H(+) + GMP(3-) + adenosylcobalamin 5'-phosphate <=> adenosylcobinamide-GDP + alpha-ribazole 5'-phosphate(2-) | intracellular | 2.7.8.26 | MetaCyc_GH86_1034_MONOMER | -
MNXR26369_i | H(+) + UDP-N-acetylmuramoyl-L-alanyl-gamma-D-glutamyl-L-lysyl-D-alanyl-D-alanine(3-) + ADP + phosphate <=> ATP + D-alanyl-D-alanine + UDP-N-acetylmuramoyl-L-alanyl-D-gamma-glutamyl-L-lysine(3-) | intracellular | 6.3.2.10 | MetaCyc_GH86_2712_MONOMER | -
MNXR62606_i | H2O + Asn-tRNA(Asn) <=> 2 H(+) + L-asparagine zwitterion + tRNA(Asn) | intracellular | 3.1.1.29 | MetaCyc_GH86_98_MONOMER | -
MNXR24096_i | H(+) + 3-isopropenyl-6-oxoheptanoate <=> 7-hydroxy-4-isopropenyl-7-methyloxepan-2-one | intracellular | 1.14.13.105 | - | -
MNXR19655_i | DNA combined with exogenous DNA to form a recombinational junction <=> resolution of recombinational junction formation of two intact strands | intracellular | 3.1.22.4 | MetaCyc_GH86_3294_MONOMER | -
MNXR62124_i | (S)-4,5-dihydroxypentane-2,3-dione <=> (2R,4S)-2-methyl-2,4-dihydroxydihydrofuran-3-one | intracellular | - | - | -
MNXR62125_i | H2O + (2R,4S)-2-methyl-2,4-dihydroxydihydrofuran-3-one <=> (2R,4S)-2-methyltetrahydrofuran-2,3,3,4-tetrol | intracellular | - | - | -
MNXR9281_i: benzoyl-CoA:benzyl alcohol O-benzoyltransferase | CoA + benzyl benzoate <=> benzoyl-CoA + benzyl alcohol | intracellular | 2.3.1.196 | - | -
MNXR9766_i | H2O + benzoyl-CoA <=> H(+) + CoA + benzoate | intracellular | 3.1.2.23 | - | -
MNXR21353_i | H2O + benzyl benzoate <=> H(+) + benzoate + benzyl alcohol | intracellular | - | - | -
MNXR22022_i | H2O + benzyl-6-hydroxy-2-cyclohexene-on-oyl <=> H(+) + benzyl alcohol + 6-hydroxy-2-cyclohexen-one-carboxylate | intracellular | 3.1.1.1 | MetaCyc_GH86_2434_MONOMER | -
MNXR22021_i | H2O + salicyl-6-hydroxy-2-cyclohexene-on-oyl <=> H(+) + salicyl alcohol + 6-hydroxy-2-cyclohexen-one-carboxylate | intracellular | 3.1.1.1 | MetaCyc_GH86_2434_MONOMER | -
MNXR21669_i | H2O + 5-chloro-4-hydroxy-2-oxopentanoate <=> 5-chloro-5-deoxy-D-ribonate | intracellular | 4.2.1.- | MetaCyc_GH86_1268_MONOMER or MetaCyc_GH86_1269_MONOMER or MetaCyc_GH86_1331_MONOMER or MetaCyc_GH86_2981_MONOMER | -
MNXR21736_i | 4 H(+) + phthalate(2-) + 2,2'-disulfonyl azobenzene + 3-[(4-amino-6-chloro-1,3,5-triazin-2-yl)amino]benzenesulfonate <=> Reactive Blue 5 + hydrogen peroxide | intracellular | 1.11.1.19 | MetaCyc_GH86_3120_MONOMER | -
MNXR63918_i | H2O + 3-trans,5-cis-tetradecadienoyl-CoA <=> H(+) + CoA + 3-trans,5-cis-tetradecadienoate | intracellular | 3.1.2.- | MetaCyc_GH86_2598_MONOMER or MetaCyc_GH86_3284_MONOMER | -
MNXR61609_i | H(+) + a purine diphosphate + adenosylcobinamide phosphate(1-) <=> a purine triphosphate + adenosylcobinamide | intracellular | 2.7.1.156 | MetaCyc_GH86_1030_MONOMER | -
MNXR62919_i | H2O + phosphatidylglycerophosphate (1-octadecenoyl(9Z), 2-palmitoyl) <=> phosphate + 1-18:1-2-16:0-phosphatidylglycerol | intracellular | 3.1.3.27 | MetaCyc_GH86_2211_MONOMER or MetaCyc_GH86_2917_MONOMER or MetaCyc_GH86_3479_MONOMER | -
MNXR726_i: ATP:1,6-anhydro-N-acetylmuramate 6-phosphotransferase | H2O + 1,6-anhydro-N-acetyl-beta-muramate + ATP <=> H(+) + N-acetyl-beta-muramate 6-phosphate + ADP | intracellular | 2.7.1.170 | MetaCyc_GH86_2481_MONOMER | -
MNXR38070_i | H2O + 3-β-hydroxyandrost-5-en-17-one 3-sulfate <=> 3 H(+) + dehydroepiandrosterone + sulfate | intracellular | 3.1.6.2 | MetaCyc_GH86_264_MONOMER or MetaCyc_GH86_408_MONOMER or MetaCyc_GH86_1208_MONOMER | -
MNXR24216_i | 3-methyladenine + a DNA containing a purinic site <=> a DNA with alkylated adenine + H2O | intracellular | 3.2.2.20 | MetaCyc_GH86_2959_MONOMER | -
MNXR22400_i | cyclic- 3,4-O-oxalyl-L-threonate <=> cyclic-2,3-O-oxalyl-L-threonate | intracellular | - | - | -
MNXR22398_i | 2,3-diketogulonate <=> 2-carboxy-L-xylonolactone | intracellular | - | - | -
MNXR22399_i | H2O + 2-carboxy-L-xylonolactone <=> H(+) + 2-carboxy-L-threo-pentonate | intracellular | - | - | -
MNXR59119_i: ATP:protein phosphotransferase | ATP + protein polypeptide chain <=> a phosphoprotein + ADP | intracellular | 2.7.1.13, 2.7.11.1, 2.7.11.10, 2.7.11.11, 2.7.11.12, 2.7.11.13, 2.7.11.17, 2.7.11.21, 2.7.11.22, 2.7.11.24, 2.7.11.25, 2.7.11.30, 2.7.11.8, 2.7.11.9, 2.7.12.1, 2.7.12.2 | MetaCyc_GH86_263_MONOMER or MetaCyc_GH86_407_MONOMER or MetaCyc_GH86_1751_MONOMER or MetaCyc_GH86_3445_MONOMER | -
MNXR56026_i | H(+) + UDP-N-acetylmuramoyl-L-alanyl-D-gamma-glutamyl-meso-2,6-diaminoheptanedioate(4-) + ADP + phosphate <=> ATP + UDP-N-acetyl-alpha-D-muramate + L-Ala-D-Glu-meso-A2pm | intracellular | 6.3.2.- | MetaCyc_GH86_2450_MONOMER | -
MNXR24014_i: D-5-monosubstituted-hydantoin racemase | a D-5-monosubstituted hydantoin <=> an L-5-monosubstituted hydantoin | intracellular | 5.1.99.5 | MetaCyc_GH86_840_MONOMER | -
MNXR62091_i | 2 H(+) + (E)-cinnamoyl-CoA(4-) <=> 3-phenylpropionyl-CoA | intracellular | - | - | -
MNXR49336_i | peptidylproline (ω = 180) <=> peptidylproline (ω = 0) | intracellular | 5.2.1.8 | MetaCyc_GH86_222_MONOMER or MetaCyc_GH86_948_MONOMER or MetaCyc_GH86_1019_MONOMER or MetaCyc_GH86_1606_MONOMER or MetaCyc_GH86_1977_MONOMER or MetaCyc_GH86_2329_MONOMER or MetaCyc_GH86_2433_MONOMER or MetaCyc_GH86_2990_MONOMER or MetaCyc_GH86_3021_MONOMER or MetaCyc_GH86_3425_MONOMER | -
MNXR21687_i | 5'-deoxy-5'-fluoroadenosine + phosphate <=> 5-fluoro-5-deoxy-D-ribose-1-phosphate + adenine | intracellular | 2.4.2.1 | MetaCyc_GH86_2941_MONOMER | -
MNXR21667_i | 5'-chloro-5'-deoxyadenosine + phosphate <=> 5-chloro-5-deoxyribose 1-phosphate + adenine | intracellular | 2.4.2.1 | MetaCyc_GH86_2941_MONOMER | -
MNXR24194_i | a DNA segment <=> a DNA segment in reverse orientation | intracellular | 5.99.1.- | MetaCyc_GH86_1456_MONOMER | -
MNXR63743_i | L-5-benzyl-hydantoin <=> D-5-benzyl-hydantoin | intracellular | - | MetaCyc_GH86_840_MONOMER | -
MNXR63919_i | 3-trans,5-cis-tetradecadienoyl-CoA <=> 2-trans,5-cis-tetradecadienoyl-CoA | intracellular | - | - | -
MNXR24269_i | H2O + 2-trans,5-cis-tetradecadienoyl-CoA <=> 3-hydroxy-5-cis-tetradecenoyl-CoA | intracellular | - | MetaCyc_GH86_226_MONOMER or MetaCyc_GH86_692_MONOMER or MetaCyc_GH86_699_MONOMER or MetaCyc_GH86_700_MONOMER or MetaCyc_GH86_739_MONOMER or MetaCyc_GH86_746_MONOMER or MetaCyc_GH86_760_MONOMER or MetaCyc_GH86_970_MONOMER or MetaCyc_GH86_2040_MONOMER or MetaCyc_GH86_2507_MONOMER or MetaCyc_GH86_3087_MONOMER or MetaCyc_GH86_3088_MONOMER or MetaCyc_GH86_3552_MONOMER | -
MNXR20666_i | H2O + a protein-L-tyrosine phosphate <=> a [protein]-L-tyrosine + phosphate | intracellular | 3.1.3.48 | MetaCyc_GH86_1532_MONOMER or MetaCyc_GH86_2362_MONOMER or MetaCyc_GH86_3229_MONOMER | -
MNXR24218_i | L-lysinium(1+) <=> (R)-β-lysine | intracellular | 5.4.3.- | MetaCyc_GH86_1915_MONOMER | -
MNXR61782_i | fragments of immunoglobulin A <=> an immunoglobulin A + H2O | intracellular | 3.4.21.72 | MetaCyc_GH86_2051_MONOMER | -
RXN-14026 | CMP + H2O <=> cytidine + phosphate | intracellular | - | MetaCyc_GH86_1138_MONOMER | -
MNXR48354_i | a tRNA pseudouridine38-40 <=> a tRNA uridine38-40 | intracellular | 5.4.99.12 | MetaCyc_GH86_3406_MONOMER | -
MNXR61727_i | H2O + a (1→4)-β-D-xylan <=> xylotetraose | intracellular | 3.2.1.8 | MetaCyc_GH86_2401_MONOMER | -
MNXR61705_i | H2O + xylotetraose <=> beta-D-xylose | intracellular | 3.2.1.37 | - | -
MNXR49556_i | an epoxyqueuosine34 in tRNA <=> queuosine at position 34 of a tRNA | intracellular | - | MetaCyc_GH86_909_MONOMER | -
MNXR49853_i | H2O + peptidoglycan D-alanyl-DAP crosslink <=> peptidoglycan tetrapeptide, glycan chain 1 + peptidoglycan tetrapeptide, glycan chain 2 | intracellular | 3.4.-.- | MetaCyc_GH86_3208_MONOMER | -
MNXR62778_i | H(+) + H2O + N-methylmyosmine <=> H(+) + pseudooxynicotine | intracellular | - | - | -
BIOMASS_REACTION | glycine + L-tyrosine zwitterion + L-aspartate(1-) + L-lysinium(1+) + L-threonine zwitterion + L-isoleucine zwitterion + L-leucine zwitterion + L-valine zwitterion + L-argininium(1+) + L-asparagine zwitterion + glutamate(1-) + L-glutamine zwitterion + L-proline + L-histidine zwitterion + L-alanine zwitterion + L-serine + L-cysteine zwitterion + L-methionine zwitterion + L-phenylalanine + L-tryptophan zwitterion + AMP + GMP(3-) + CMP + UMP(2-) + dAMP + dGMP(2-) + dCMP(2-) + dTMP + glycogen + ATP => ADP + phosphate + biomass | biomass | - | - | -
MNXR19827_i | polypeptide <=> 2 polypeptide | intracellular | 3.4.11.-, 3.4.11.2, 3.4.21.- | MetaCyc_GH86_2018_MONOMER or MetaCyc_GH86_1590_MONOMER or MetaCyc_GH86_1867_MONOMER | -
MNXR62024_i | H(+) + isobutyryl-CoA + FAD <=> H(+) + FADH2 + methylacrylyl-CoA | intracellular | 1.3.8.- | MetaCyc_GH86_3086_MONOMER | -
MNXR20651_i | ATP + long chain polyphosphate <=> long chain polyphosphate + ADP | intracellular | 2.7.4.1 | MetaCyc_GH86_277_MONOMER | -
MNXR20341_i | H2O + long chain polyphosphate <=> long chain polyphosphate + phosphate | intracellular | 3.6.1.11 | MetaCyc_GH86_3585_MONOMER | -